faecalibacterium_taiwanense (brovolia/bacmodel): pyrimidine ribonucleosides salvage II
Organism: Faecalibacterium taiwanense
5 reactions and 2 genes.

reaction | equation | compartment | EC | gene rule | PMID
Cytidine aminohydrolase | H2O + H+ + Cytidine → NH3 + Uridine | cytosol | 3.5.4.5 | - | -
Uridine ribohydrolase | H2O + Uridine ⇌ Uracil + D-Ribose | cytosol | 3.2.2.3 | scaffold4_size319973_109 or scaffold6_size222276_74 | -
Uridine ribohydrolase | H2O + Uridine ⇌ Uracil + beta-D-Ribofuranose | cytosol | 3.2.2.3 | scaffold4_size319973_109 or scaffold6_size222276_74 | -
Deoxycytidine aminohydrolase | H2O + H+ + Deoxycytidine → NH3 + Deoxyuridine | cytosol | 3.5.4.5 | - | -
5'-deoxy-5-fluorocytidine aminohydrolase | H2O + H+ + 5'-Deoxy-5-fluorocytidine → NH3 + Doxifluridine | cytosol | 3.5.4.5 | - | -

Genes: scaffold4_size319973_109, scaffold6_size222276_74